One subsystem of AGORA2 Escherichia coli 2729250, a genome-scale metabolic model of Escherichia coli 2729250, version 2.01: 32 reactions and 37 genes.

reaction | equation | compartment | EC | gene rule | PMID
acyl-CoA dehydrogenase (Isobutiryl-CoA) | 2 isobutyryl-CoA(4-) + O2 → 2 2-Methylprop-2-enoyl-CoA + 2 H2O | cytosol | 1.3.8.1 | EC2729250_RS01245 | -
(2S)-alpha-Leucine 2,3-aminomutase | L-leucine ⇌ (3R)-beta-Leucine | cytosol | - | EC2729250_RS12580 | -
dihydroxy-acid dehydratase (2,3-dihydroxy-3-methylbutanoate) | (R)-2,3-Dihydroxy-3-methylbutanoate → 3-methyl-2-oxobutanoate + H2O | cytosol | 4.2.1.9 | 1116004.3.4156.peg | -
3-methyl-2-oxobutanoate synthase | 3-Carboxy-3-hydroxy-4-methylpentanoate + CoA + H+ ⇌ 3-methyl-2-oxobutanoate + Acetyl-CoA + H2O | cytosol | 2.3.3.13, 4.1.3.12 | 1116004.3.67.peg | -
Valine Transaminase | 2-Oxoglutarate + L-valine ⇌ 3-methyl-2-oxobutanoate + L-glutamate | cytosol | 2.6.1.42, 2.6.1.6 | 1116004.3.4155_18.peg | -
Valine-pyruvate aminotransferase, reversible | Pyruvate + L-valine ⇌ 3-methyl-2-oxobutanoate + L-alanine | cytosol | 2.6.1.66 | 1116004.3.3932.peg | -
Isoleucine Transaminase | 2-Oxoglutarate + L-isoleucine ⇌ 3-methyl-2-oxopentanoate + L-glutamate | cytosol | 2.6.1.42 | 1116004.3.4155_18.peg | -
2-oxoisovalerate dehydrogenase (acylating; 3-methyl-2-oxopentanoate) | 3-methyl-2-oxopentanoate + CoA + NAD+ → 2-methylbutanoyl-CoA(4-) + CO2 + NADH | cytosol | 1.2.1.25 | - | -
(S)-2-methylbutanoyl-CoA:oxygen 2,3-oxidoreductase | 2 2-methylbutanoyl-CoA(4-) + O2 → 2 2-methylcrotonoyl-CoA(4-) + 2 H2O | cytosol | 1.3.8.1 | EC2729250_RS01245 | -
Leucine Transaminase | 2-Oxoglutarate + L-leucine ⇌ 4-methyl-2-oxopentanoate + L-glutamate | cytosol | 2.6.1.42, 2.6.1.6, 2.6.1.67 | 1116004.3.4155_18.peg | -
2-oxoisovalerate dehydrogenase (acylating; 4-methyl-2-oxopentaoate) | 4-methyl-2-oxopentanoate + CoA + NAD+ ⇌ CO2 + Isovaleryl-CoA + NADH | cytosol | 1.2.1.25 | - | -
3 hydroxyisobutyrate dehydrogenase | 3-hydroxy-2-methylpropanoate + NAD+ → 2-methyl-3-oxopropanoate + H+ + NADH | cytosol | 1.1.1.31 | EC2729250_RS12940 or EC2729250_RS21370 | -
(2R,3S)-3-methylmalate:NAD+ oxidoreductase | D-erythro-3-Methylmalate + NAD+ → 2-Oxobutanoate + CO2 + NADH | cytosol | - | 1116004.3.66.peg | -
(S)-2-Aceto-2-hydroxybutanoate pyruvate-lyase (carboxylating) | 2-Oxobutanoate + Hydroxy ethyl Thiamin diphosphate ⇌ (S)-2-Aceto-2-hydroxybutanoate + Thiamine diphosphate | cytosol | 2.2.1.6 | 1116004.3.4053_7.peg or 1116004.3.4054_6.peg or 1116004.3.4153_6.peg or 1116004.3.4154_7.peg or 1116004.3.71_6.peg or 1116004.3.72_7.peg | -
(S)-2-Aceto-2-hydroxybutanoate isomerase | (S)-2-Aceto-2-hydroxybutanoate ⇌ (R)-3-Hydroxy-3-methyl-2-oxopentanoate | cytosol | 1.1.1.86, 5.4.99.3 | (EC2729250_RS21005 or WP_000024951.1) or (EC2729250_RS21005 or WP_000024951.1) | -
(R)-2,3-Dihydroxy-3-methylpentanoate:NADP+ oxidoreductase | (R)-2,3-Dihydroxy-3-methylpentanoate + NADP+ ⇌ (R)-3-Hydroxy-3-methyl-2-oxopentanoate + H+ + NADPH | cytosol | 1.1.1.86 | (EC2729250_RS21005 or WP_000024951.1) or (WP_000024951.1 or EC2729250_RS21005) | -
ketol-acid reductoisomerase (2-Acetolactate) | (S)-2-Aceto-2-hydroxybutanoate + H+ + NADPH ⇌ (R)-2,3-Dihydroxy-3-methylpentanoate + NADP+ | cytosol | 1.1.1.86 | 1116004.3.4159.peg | -
Dihydroxy-acid dehydratase (2,3-dihydroxy-3-methylpentanoate) | (R)-2,3-Dihydroxy-3-methylpentanoate → 3-methyl-2-oxopentanoate + H2O | cytosol | 4.2.1.9 | 1116004.3.4156.peg | -
pyruvatethiamin diphosphate acetaldehydetransferase | H+ + Pyruvate + Thiamine diphosphate → CO2 + Hydroxy ethyl Thiamin diphosphate | cytosol | 2.2.1.6 | ((EC2729250_RS20980 or WP_001252744.1 or EC2729250_RS00370 or EC2729250_RS20440) and (EC2729250_RS20445 or EC2729250_RS20975 or EC2729250_RS00365)) or (WP_000003820.1 or EC2729250_RS00550) or WP_000168480.1 | -
2-Acetolactate pyruvate-lyase (carboxylating) | (S)-2-Acetolactate + Thiamine diphosphate ⇌ Hydroxy ethyl Thiamin diphosphate + Pyruvate | cytosol | 2.2.1.6 | 1116004.3.4053_7.peg or 1116004.3.4054_6.peg or 1116004.3.4153_6.peg or 1116004.3.4154_7.peg or 1116004.3.71_6.peg or 1116004.3.72_7.peg | -
acetolactate synthase | H+ + 2 Pyruvate → (S)-2-Acetolactate + CO2 | cytosol | 2.2.1.6 | WP_000168480.1 | -
(S)-2-Acetolactate isomerase | (S)-2-Acetolactate ⇌ 2-Oxo-3-hydroxyisovalerate | cytosol | 5.4.99.3, 1.1.1.86 | 1116004.3.4159.peg | -
ketol-acid reductoisomerase (2,3-dihydroxy-3-methylbutanoate) | (R)-2,3-Dihydroxy-3-methylbutanoate + NADP+ ⇌ 2-Oxo-3-hydroxyisovalerate + H+ + NADPH | cytosol | 1.1.1.86 | 1116004.3.4159.peg | -
ketol-acid reductoisomerase (2,3-dihydroxy-3-methylbutanoate) | (R)-2,3-Dihydroxy-3-methylbutanoate + NADP+ ⇌ (S)-2-Acetolactate + H+ + NADPH | cytosol | 1.1.1.86 | 1116004.3.4159.peg | -
Lipoamide synthase | S-Acetyldihydrolipoamide + Thiamine diphosphate → Hydroxy ethyl Thiamin diphosphate + lipoamide | cytosol | 1.2.4.1 | WP_000003820.1 or EC2729250_RS00550 | -
3-isopropylmalate dehydrogenase (EC 1.1.1.85) | 3-Carboxy-2-hydroxy-4-methylpentanoate + NAD+ ⇌ 3-Carboxy-4-methyl-2-oxopentanoate + H+ + NADH | cytosol | 1.1.1.85 | 1116004.3.66.peg | -
2-Oxo-4-methyl-3-carboxypentanoate decarboxylation | 3-Carboxy-4-methyl-2-oxopentanoate + H+ → 4-methyl-2-oxopentanoate + CO2 | cytosol | 1.1.1.85 | - | -
3-isopropylmalate dehydratase | 3-Carboxy-2-hydroxy-4-methylpentanoate ⇌ 2-Isopropylmaleate + H2O | cytosol | 4.2.1.33 | 1116004.3.64_16.peg or 1116004.3.65_15.peg | -
2-isopropylmalate hydratase | 2-Isopropylmaleate + H2O ⇌ 3-Carboxy-3-hydroxy-4-methylpentanoate | cytosol | 4.2.1.33 | 1116004.3.64_16.peg or 1116004.3.65_15.peg | -
2-Methylacetyl-CoA thiolase | 2-methylacetoacetyl-CoA(4-) + CoA → Acetyl-CoA + Propanoyl-CoA | cytosol | 2.3.1.16 | EC2729250_RS12945 or WP_000438729.1 or WP_001736361.1 or EC2729250_RS21365 | -
Methylmalonyl Coenzyme A Decarboxylase | H+ + (S)-methylmalonyl-CoA(5-) → CO2 + Propanoyl-CoA | cytosol | 4.1.1.9 | WP_000122080.1 or EC2729250_RS16140 | -
(2R,3S)-2-methylmalyl-CoA hydro-lyase (2-methylfumaryl-CoA-forming) | L-erythro-3-Methylmalyl-CoA ⇌ H2O + H+ + Mesaconyl-CoA | cytosol | - | WP_001736533.1 or EC2729250_RS12940 or EC2729250_RS21370 | -

Genes: EC2729250_RS21005, WP_000024951.1, 1116004.3.67.peg, 1116004.3.4053_7.peg, 1116004.3.4054_6.peg, 1116004.3.4153_6.peg, 1116004.3.4154_7.peg, 1116004.3.71_6.peg, 1116004.3.72_7.peg, WP_000168480.1, EC2729250_RS20980, WP_001252744.1, EC2729250_RS00370, EC2729250_RS20440, EC2729250_RS20445, EC2729250_RS20975, EC2729250_RS00365, WP_000003820.1, EC2729250_RS00550, EC2729250_RS01245, 1116004.3.4159.peg, EC2729250_RS12580, 1116004.3.4156.peg, EC2729250_RS12940, EC2729250_RS21370, 1116004.3.4155_18.peg, 1116004.3.66.peg, 1116004.3.64_16.peg, 1116004.3.65_15.peg, EC2729250_RS12945, WP_000438729.1, WP_001736361.1, EC2729250_RS21365, WP_000122080.1, EC2729250_RS16140, WP_001736533.1, 1116004.3.3932.peg

Subsystem: Valine, leucine, and isoleucine metabolism